Thiamine metabolism in Streptococcus pyogenes MGAS1882
Subsystem of Path2Models BMID000000142761, a genome-scale metabolic model of Streptococcus pyogenes MGAS1882. It holds 5 reactions and 5 genes.
The model assigns no subsystems; reactions are grouped by the KEGG pathway of their KEGG reaction, so a group may be only a fragment of its pathway. Arrows are two-way because the pipeline did not curate directions.

reaction | equation | compartment | EC | gene rule | PMID
MNXR55955_i: ATP:thiamine-diphosphate phosphotransferase | Thiamin triphosphate + ADP ⇌ ATP + Thiamine diphosphate | intracellular | 2.7.4.15, 2.7.6.2 | MGAS1882_0252 | -
MNXR59170_i: ATP:thiamine diphosphotransferase | H(+) + AMP + Thiamine diphosphate ⇌ ATP + Thiamine | intracellular | 2.7.6.2 | MGAS1882_0252 | -
MNXR55944_i: Thiamin-triphosphate phosphohydrolase | Thiamin triphosphate + H2O ⇌ H(+) + Thiamine diphosphate + phosphate | intracellular | 3.6.1.28 | MGAS1882_0252 | -
MNXR48815_i: L-cysteine:[ThiI] sulfurtransferase | L-cysteine zwitterion + [Enzyme]-cysteine ⇌ L-alanine zwitterion + [Enzyme]-S-sulfanylcysteine | intracellular | 2.8.1.7 | MGAS1882_0269 or MGAS1882_0654 or MGAS1882_0841 | -
MNXR17315_i: R07461 | [Enzyme]-S-sulfanylcysteine + C15813 ⇌ C15814 | intracellular | - | MGAS1882_0655 | -

Genes: MGAS1882_0252, MGAS1882_0655, MGAS1882_0269, MGAS1882_0654, MGAS1882_0841